Sulfur metabolism - Acetobacter pasteurianus IFO 3283-12
KEGG pathway apg00920
Organism: Acetobacter pasteurianus IFO 3283-12 (Prokaryotes > Bacteria > Alphaproteobacteria > Acetobacter)
The steps and any description are KEGG's general ones. This genome's genes are matched to them by orthology.
Only part of this genome's gene assignments is listed here.
Class: Metabolism > Energy metabolism

## Assimilatory sulfate reduction, sulfate => H2S (module M00176, complete in this genome)
1. Sulfate <=> Adenylyl sulfate. ATP + Sulfate <=> Diphosphate + Adenylyl sulfate (R00529, EC 2.7.7.4). Catalysed by bifunctional enzyme CysN/CysC: APA12_11630; sulfate adenylyltransferase subunit 2: APA12_11620.
2. Adenylyl sulfate => 3'-Phosphoadenylyl sulfate. ATP + Adenylyl sulfate <=> ADP + 3'-Phosphoadenylyl sulfate (R00509, EC 2.7.1.25). Catalysed by bifunctional enzyme CysN/CysC: APA12_11630.
3. 3'-Phosphoadenylyl sulfate => Sulfite. Thioredoxin + 3'-Phosphoadenylyl sulfate <=> Thioredoxin disulfide + Sulfite + Adenosine 3',5'-bisphosphate (R02021, EC 1.8.4.8). Catalysed by phosphoadenosine phosphosulfate reductase: APA12_11610.
4. Sulfite <=> Hydrogen sulfide. Hydrogen sulfide + 3 NADP+ + 3 H2O <=> Sulfite + 3 NADPH + 3 H+ (R00858, EC 1.8.1.2). Catalysed by sulfite reductase (NADPH) flavoprotein alpha-component: APA12_42070; sulfite reductase (NADPH) hemoprotein beta-component: APA12_11650.

## Cysteine biosynthesis, serine => cysteine (module M00021, complete in this genome)
1. L-Serine => O-Acetyl-L-serine. L-Serine + Acetyl-CoA <=> O-Acetyl-L-serine + CoA (R00586, EC 2.3.1.30). Catalysed by serine O-acetyltransferase: APA12_17720.
2. O-Acetyl-L-serine + Hydrogen sulfide => L-Cysteine. O-Acetyl-L-serine + Hydrogen sulfide <=> L-Cysteine + Acetate (R00897, EC 2.5.1.47). Catalysed by cysteine synthase: APA12_07480, APA12_22700.

## Further reactions
- 3'-Phosphoadenylyl sulfate => Adenylyl sulfate. 3'-Phosphoadenylyl sulfate + H2O <=> Adenylyl sulfate + Orthophosphate (R00508, EC 3.1.3.7). Catalysed by 3'(2'), 5'-bisphosphate nucleotidase: APA12_07200.
- O-Succinyl-L-homoserine + Hydrogen sulfide => Succinate + L-Homocysteine. O-Succinyl-L-homoserine + Hydrogen sulfide <=> L-Homocysteine + Succinate (R01288, EC 2.5.1.-). Catalysed by O-succinylhomoserine sulfhydrylase: APA12_18390.
- Hydrogen sulfide => Polysulfide. n Hydrogen sulfide + n Quinone <=> Polysulfide + n Hydroquinone (R10152, EC 1.8.5.4). Catalysed by sulfide:quinone oxidoreductase: APA12_18520.
- Thiosulfate => Sulfite. Thiosulfate + Cyanide ion <=> Sulfite + Thiocyanate (R01931, EC 2.8.1.1). Catalysed by thiosulfate/3-mercaptopyruvate sulfurtransferase: APA12_03780, APA12_11940.
- L-Homoserine => O-Succinyl-L-homoserine. Succinyl-CoA + L-Homoserine <=> CoA + O-Succinyl-L-homoserine (R01777, EC 2.3.1.46). Catalysed by homoserine O-acetyltransferase/O-succinyltransferase: APA12_06370.
- Taurine => Sulfite. Taurine + 2-Oxoglutarate + Oxygen <=> Sulfite + Aminoacetaldehyde + Succinate + CO2 (R05320, EC 1.14.11.17). Catalysed by taurine dioxygenase: APA12_13710.
- Alkanesulfonate => Sulfite. Alkanesulfonate + Reduced FMN + Oxygen <=> Aldehyde + FMN + Sulfite + H2O (R07210, EC 1.14.14.5). Catalysed by alkanesulfonate monooxygenase: APA12_14160.
- Methanesulfonic acid => Sulfite. Methanesulfonic acid + Reduced FMN + Oxygen <=> FMN + Sulfite + H2O + Formaldehyde (R10206, EC 1.14.14.34, 1.14.14.5). Catalysed by alkanesulfonate monooxygenase: APA12_14160.

## Other genes on the map
- cysA (APA12_01280): sulfate transporter ATP-binding protein CysA [K02045; EC 7.3.2.3]
- cysT (APA12_01300): sulfate/thiosulfate transport system permease protein [K02046]
- cysW (APA12_01290): sulfate/thiosulfate transport system permease protein [K02047]
- APA12_09570: nitrate/sulfonate/bicarbonate transporter substrate-binding periplasmic protein [K15553]
- APA12_09590: nitrate/sulfonate/bicarbonate transporter ATP-binding protein [K15555; EC 7.6.2.14]
- APA12_13680: aliphatic sulfonates transporter ATP-binding protein [K15555; EC 7.6.2.14]
- APA12_01350: thiosulphate-binding protein [K23163]

## Modules complete in this genome
- Cysteine biosynthesis, serine => cysteine (M00021)
- Assimilatory sulfate reduction, sulfate => H2S (M00176)
